EMBL GEMs Acetobacterium wieringae DSM 1911: genome-scale metabolic model of Acetobacterium wieringae DSM 1911
Built automatically with CarveMe from the RefSeq genome (Machado et al. 2018, PMID 30192979).

The model has 1376 reactions, 1010 metabolites and 715 genes. Metabolites by compartment: cytosol 737, extracellular space 139, periplasm 134.
The model file names no subsystems; reactions are grouped by the subsystem or pathway that their identifiers have in BiGG, VMH, KEGG or MetaCyc, so a group may be only a fragment of its pathway.

Subsystems (reactions, genes):
- Exchange and demand reactions: 142, 0
- Cofactor and Prosthetic Group Biosynthesis: 120, 95
- Cell Envelope Biosynthesis: 95, 36
- Glycerophospholipid metabolism: 93, 10
- Transport, Inner Membrane: 91, 37
- Nucleotide Salvage Pathway: 79, 48
- Transport: 69, 90
- Alternate Carbon Metabolism: 60, 66
- Transport, Outer Membrane Porin: 52, 1
- Membrane Lipid Metabolism: 41, 12
- Inorganic Ion Transport and Metabolism: 39, 20
- Transport, extracellular: 33, 17
- Arginine and proline metabolism: 31, 25
- Reactions with no subsystem: 26, 28
- Purine and Pyrimidine Biosynthesis: 23, 24
- Tyrosine, Tryptophan, and Phenylalanine Metabolism: 22, 29
- Methionine Metabolism: 19, 18
- Glycolysis / Gluconeogenesis: 17, 33
- Valine, leucine, and isoleucine metabolism: 15, 16
- Threonine and Lysine Metabolism: 14, 15
- Amino Acid Metabolism: 12, 12
- Cysteine Metabolism: 12, 13
- Folate Metabolism: 11, 12
- Transport, Outer Membrane: 10, 1
- Amino acids and related molecules: 10, 7
- Glycine and Serine Metabolism: 10, 10
- Pyruvate metabolism: 9, 7
- Histidine metabolism: 9, 10
- Citric Acid Cycle: 8, 10
- Energy Metabolism: 8, 11
- Vitamins and Cofactor Biosynthesis: 7, 5
- Pentose phosphate pathway: 7, 9
- 4 hydroxyphenylacetate catabolism: 6, 2
- Alanine and Aspartate Metabolism: 6, 11
- Methylglyoxal Metabolism: 6, 7
- Oxidative Phosphorylation: 5, 3
- Nitrogen metabolism: 5, 7
- Lipids: 4, 1
- Murein Biosynthesis: 4, 3
- Nucleotide Metabolism: 4, 3
- Wood Ljungadhl Pathway: 4, 12
- Purine metabolism: 4, 2
- Fatty Acid Metabolism: 4, 0
- Glutamate metabolism: 4, 4
- Anaplerotic Reactions: 4, 4
- NAD Metabolism: 4, 2
- Central Metabolism: 3, 6
- Aromatic Compound degradation: 3, 3
- Lysine biosynthesis: 3, 2
- Murein Recycling: 3, 1
- TCA cycle: 3, 3
- Glycerolipid metabolism: 3, 6
- Butanoate metabolism: 3, 3
- Other Amino Acid Metabolism: 3, 2
- Pyrimidine metabolism: 3, 3
- Fructose and mannose metabolism: 3, 4
- Galactose metabolism: 3, 0
- Glyoxylate and dicarboxylate metabolism: 3, 2
- Pentose and glucuronate interconversions: 3, 2
- Tyrosine metabolism: 2, 1
- Nucleotides and nucleic acids: 2, 1
- Thiamine metabolism: 2, 2
- 1 2 Propanediol Catabolism: 2, 2
- Tryptophan metabolism: 2, 2
- Carbohydrates and related molecules: 2, 0
- Alternate Carbon and Nitrogen source, Amines and Polyamines Metabolism: 2, 1
- Starch and sucrose metabolism: 2, 2
- Folate biosynthesis: 2, 2
- Pyrimidine catabolism: 2, 1
- Riboflavin metabolism: 2, 1
- Polyprenyl Metabolism: 2, 1
- Fatty acid activation: 2, 1
- Glucan Metabolism: 2, 1
- Glutathione metabolism: 2, 3
- Channel-type facilitator: 2, 2
- Biomass and maintenance functions: 2, 3
- Gluconeogenesis: 2, 2
- Respiration: 2, 2
- Sulfur metabolism: 2, 0
- Glycine, serine, alanine, and threonine metabolism: 2, 1
- Xylan Metabolism: 2, 1
- Benzoate degradation: 1, 0
- Urea cycle and metabolism of amino groups: 1, 0
- Aminosugars metabolism: 1, 0
- Carbohydrate Metabolism: 1, 1
- Alternate Carbon, Butanediol Metabolism: 1, 4
- Nucleotides: 1, 1
- IMP Biosynthesis: 1, 2
- Phenylalanine, tyrosine and tryptophan biosynthesis: 1, 2
- Cellulose Metabolism: 1, 0
- Other function: 1, 1
- Phenylacetyl-CoA pathway: 1, 0
- Phosphate and sulfur: 1, 0
- Membrane bioenergetics: 1, 1
- Glycine, serine and threonine metabolism: 1, 4
- One carbon pool by folate: 1, 3
- Membrane Metabolism: 1, 0
- Glyoxylate Metabolism: 1, 1
- Calvin cycle/Pentose phosphate pathway: 1, 1
- Nitrite metabolism: 1, 2
- Citrate cycle (TCA cycle): 1, 1
- Laminarine Metabolism: 1, 1
- Photosynthesis: 1, 1
- Nicotinate and nicotinamide metabolism: 1, 1
- Nitrate Reduction Pathway: 1, 3
- Photorespiration/Glyoxylate Degredation: 1, 1
- Phenylalanine metabolism: 1, 0
- Vitamin B6 metabolism: 1, 1
- Raffinose Metabolism: 1, 1
- Secondary transporters: 1, 1
- Oxidoreduction of electron transfer metabolites: 1, 0
- SUC transport: 1, 0
- Lipopolysaccharide biosynthesis: 1, 1
- Cofactor and Prosthetic Group Metabolism: 1, 4
- ATP-driven transport: 1, 5
- Aminosugar metabolism: 1, 3

Biomass reaction Biomass reaction: 0.000215957 10-Formyltetrahydrofolate + 0.497466 L-Alanine + 0.000215957 S-Adenosyl-L-methionine + 0.286451 L-Arginine + 0.233442 L-Asparagine + 0.233442 L-Aspartate + 52.4155 ATP + 0.00504062 Calcium + 0.00504062 Chloride + 0.000557809 Coenzyme A + 9.68419e-05 Co2+ + 0.129292 CTP + 0.000686609 Cu2+ + 0.0886878 L-Cysteine + 0.0253397 DATP + 0.0261638 DCTP + 0.0261638 DGTP + 0.0253397 DTTP + 0.000215957 Flavin adenine dinucleotide oxidized + 0.00650293 Fe2+ + 0.00756142 Fe3+ + 0.254849 L-Glutamine + 0.254849 L-Glutamate + 0.59329 Glycine + 0.208303 GTP + 47.0666 H2O + 0.0917461 L-Histidine + 0.281354 L-Isoleucine + 0.189029 Potassium + 0.436303 L-Leucine + 0.332324 L-Lysine + 0.148832 L-Methionine + 0.00840103 Magnesium + 0.000215957 5,10-Methylenetetrahydrofolate + 0.000669178 Mn2+ + 9.68419e-05 Menaquinol 8 + 0.00177318 Nicotinamide adenine dinucleotide + 0.000432883 Nicotinamide adenine dinucleotide phosphate + 0.179414 L-Phenylalanine + 0.214074 L-Proline + 0.000215957 Pyridoxal 5'-phosphate + 0.000215957 Riboflavin + 0.208977 L-Serine + 0.004201 Sulfate + 0.000215957 5,6,7,8-Tetrahydrofolate + 0.000215957 Thiamine diphosphate + 0.245675 L-Threonine + 0.0550478 L-Tryptophan + 0.133541 L-Tyrosine + 0.0968419 Undecaprenyl-diphospho-N-acetylmuramoyl-(N-acetylglucosamine)-L-ala-D-glu-meso-2,6-diaminopimeloyl-D-ala-D-ala + 0.139553 UTP + 0.409798 L-Valine + 0.000330231 Zinc => 52.2462 ADP + 52.2462 H+ + 52.242 Phosphate + 0.749462 Diphosphate